acAMD-2 (celawson87/reverseEcology): Glycolysis / Gluconeogenesis
Organism: an organism or community that the file does not name
11 reactions and 14 genes.
The model file names no subsystems; reactions are grouped by the subsystem or pathway that their identifiers have in BiGG, VMH, KEGG or MetaCyc, so a group may be only a fragment of its pathway.

1. 2-Phospho-D-glycerate hydro-lyase (rxn00459_c), EC 4.2.1.11
   2-Phospho-D-glycerate ⇌ H2O + Phosphoenolpyruvate  (cytosol)
   Genes: acAMD-2_CDS_4

2. ATP:pyruvate O2-phosphotransferase (rxn00148_c), EC 2.7.1.40
   ATP + Pyruvate ⇌ ADP + Phosphoenolpyruvate  (cytosol)
   Genes: acAMD-2_CDS_234

3. Acetaldehyde:NAD+ oxidoreductase (rxn00506_c), EC 1.2.1.3, 1.2.1.5
   H2O + NAD + Acetaldehyde → NADH + Acetate + 2 H+  (cytosol)
   Genes: acAMD-2_CDS_849 or acAMD-2_CDS_744 or acAMD-2_CDS_740

4. Acetate:CoA ligase (AMP-forming) (rxn00175_c), EC 6.2.1.1
   ATP + CoA + Acetate + H+ ⇌ PPi + AMP + Acetyl-CoA  (cytosol)
   Genes: acAMD-2_CDS_545

5. (S)-Lactate:NAD+ oxidoreductase (rxn00499_c), EC 1.1.1.27
   NAD + L-Lactate ⇌ NADH + Pyruvate + H+  (cytosol)
   Genes: acAMD-2_CDS_766

6. pyruvate:thiamin diphosphate acetaldehydetransferase (rxn00011_c), EC 1.2.4.1, 2.2.1.6, 4.1.1.1
   Pyruvate + TPP + H+ → CO2 + 2-Hydroxyethyl-ThPP  (cytosol)
   Genes: (acAMD-2_CDS_171 and acAMD-2_CDS_170) or acAMD-2_CDS_276

7. 2-(alpha-Hydroxyethyl)thiamine diphosphate:lipoamide (rxn02342_c), EC 1.2.4.1
   Lipoamide + 2-Hydroxyethyl-ThPP ⇌ TPP + S-Acetyldihydrolipoamide  (cytosol)
   Genes: acAMD-2_CDS_276

8. GTP:oxaloacetate carboxy-lyase (transphosphorylating) (rxn00305_c), EC 4.1.1.32
   Oxaloacetate + GTP + H+ → CO2 + GDP + Phosphoenolpyruvate  (cytosol)
   Genes: acAMD-2_CDS_228

9. D-Glyceraldehyde-3-phosphate:NAD+ oxidoreductase(phosphorylating) (rxn00781_c), EC 1.2.1.12, 1.2.1.59
   NAD + Phosphate + Glyceraldehyde3-phosphate ⇌ NADH + 1,3-Bisphospho-D-glycerate  (cytosol)
   Genes: acAMD-2_CDS_310

10. ATP:3-phospho-D-glycerate 1-phosphotransferase (rxn01100_c), EC 2.7.2.3
   ATP + H+ + 3-Phosphoglycerate ⇌ ADP + 1,3-Bisphospho-D-glycerate  (cytosol)
   Genes: acAMD-2_CDS_309

11. D-Glyceraldehyde-3-phosphate ketol-isomerase (rxn00747_c), EC 5.3.1.1
   Glyceraldehyde3-phosphate ⇌ Glycerone-phosphate  (cytosol)
   Genes: acAMD-2_CDS_308